AGORA2 Salmonella enterica subsp enterica serovar Enteritidis str SARB17: Glutamate metabolism
Organism: Salmonella enterica subsp enterica serovar Enteritidis str SARB17
12 reactions and 18 genes.

1. D-Glutamate hydro-lyase (cyclizing)
   D-Glutamate <-> 5-Oxo-D-proline + H2O  (cytosol)
   Genes: SEEERB17_RS34305

2. glutamate racemase, EC 5.1.1.3
   D-Glutamate <-> L-glutamate  (cytosol)
   Genes: 1029984.3.3512.peg

3. L-Alanine Transaminase, EC 2.6.1.2
   2-Oxoglutarate + L-alanine <-> L-glutamate + Pyruvate  (cytosol)
   Genes: 1029984.3.265.peg

4. ATP:L-glutamate 1-phosphotransferase
   ATP + L-glutamate + H+ <-> ADP + L-Glutamyl 1-phosphate  (cytosol)
   Genes: SEEERB17_RS30005 or WP_000111274.1

5. Glutamine Synthetase, EC 6.3.1.2
   ATP + L-glutamate + Ammonium -> ADP + L-glutamine + H+ + phosphate  (cytosol)
   Genes: 1029984.3.2442_18.peg

6. glutaminase, EC 1.4.1.13, 1.4.7.1, 3.5.1.2, 3.5.1.38, 4.3.3.6, 6.3.4.2, 6.3.5.2, 6.3.5.4, 6.3.5.5
   L-glutamine + H2O -> L-glutamate + Ammonium  (cytosol)
   Genes: 1029984.3.3163.peg

7. Glutamate Decarboxylase, EC 4.1.1.15
   L-glutamate + H+ -> 4-Aminobutanoate + CO2  (cytosol)
   Genes: WP_001728427.1 or WP_001278580.1

8. 4-aminobutyrate transaminase, EC 2.6.1.19
   4-Aminobutanoate + 2-Oxoglutarate -> L-glutamate + Succinic semialdehyde  (cytosol)
   Genes: SEEERB17_RS41780

9. L-Glutamate:NADP+ oxidoreductase (transaminating), EC 1.4.1.13
   2 L-glutamate + NADP+ <-> 2-Oxoglutarate + L-glutamine + H+ + NADPH  (cytosol)
   Genes: (SEEERB17_RS31435 or SEEERB17_RS34250 or SEEERB17_RS38140) and SEEERB17_RS31440

10. glutamate synthase (NADH2), EC 1.4.1.13
   2-Oxoglutarate + L-glutamine + H+ + NADH -> 2 L-glutamate + NAD+  (cytosol)
   Genes: 1029984.3.1226_2.peg or 1029984.3.1227_1.peg or 1029984.3.2715_2.peg

11. 1-pyrroline-5-carboxylate dehydrogenase, EC 1.5.1.12
   1-Pyrroline-5-carboxylate + 2 H2O + NAD+ -> L-glutamate + H+ + NADH  (cytosol)
   Genes: SEEERB17_RS46695

12. 1-pyrroline-5-carboxylate dehydrogenase, EC 1.5.1.12
   L-Glutamate 5-semialdehyde + H2O + NAD+ -> L-glutamate + 2 H+ + NADH  (cytosol)
   Genes: SEEERB17_RS46695

Genes: SEEERB17_RS41780, 1029984.3.265.peg, SEEERB17_RS30005, WP_000111274.1, 1029984.3.2442_18.peg, WP_001728427.1, WP_001278580.1, SEEERB17_RS34305, 1029984.3.3163.peg, SEEERB17_RS31435, SEEERB17_RS34250, SEEERB17_RS38140, SEEERB17_RS31440, 1029984.3.3512.peg, 1029984.3.1226_2.peg, 1029984.3.1227_1.peg, 1029984.3.2715_2.peg, SEEERB17_RS46695